One subsystem of AGORA2 Streptococcus agalactiae NEM316, a genome-scale metabolic model of Streptococcus agalactiae NEM316, version 2.01: 10 reactions and 11 genes.

reaction | equation | compartment | EC | gene rule | PMID
2 dehydropantoate formaldehyde lyase 3 methyl 2 oxobutanoate forming | 2-Dehydropantoate ⇌ 3-methyl-2-oxobutanoate + formaldehyde | cytosol | - | GBS_RS00315 | -
acyl-carrier protein synthase | apoprotein + CoA → acyl carrier protein + H+ + adenosine 3,5-bismonophosphate(4-) | cytosol | 2.7.8.7 | GBS_RS09040 or (GBS_RS08965 or WP_000448257.1) | -
2-dehydropantoate 2-reductase | 2-Dehydropantoate + H+ + NADPH → NADP+ + (R)-Pantoate | cytosol | 1.1.1.169 | 211110.3.1452.peg | -
Pantothenate Kinase | ATP + (R)-Pantothenate → D-4-Phosphopantothenate + ADP + H+ | cytosol | 2.7.1.33 | 211110.3.964_7.peg | -
Phosphopantothenate-Cysteine Ligase | D-4-Phosphopantothenate + ATP + L-cysteine → N-((R)-4-Phosphopantothenoyl)-L-cysteine + AMP + H+ + Diphosphate | cytosol | 6.3.2.-, 6.3.2.5 | GBS_RS05870 | -
Phosphopantothenoylcysteine Decarboxylase | N-((R)-4-Phosphopantothenoyl)-L-cysteine + H+ → CO2 + Pantetheine 4-phosphate | cytosol | 4.1.1.36 | 211110.3.1128.peg | -
Phosphopantetheine Adenylyltransferase (Ec 2.7.7.3) | ATP + H+ + Pantetheine 4-phosphate → Dephospho-CoA + Diphosphate | cytosol | - | 211110.3.516_15.peg | -
Dephospho Coenzyme A Kinase | ATP + Dephospho-CoA → ADP + CoA + H+ | cytosol | 2.7.1.24 | 211110.3.1586_12.peg | -
ATP:Pantothenate 4-Phosphotransferase | ATP + pantetheine ⇌ ADP + H+ + Pantetheine 4-phosphate | cytosol | 2.7.1.33 | 211110.3.964_7.peg | -
(R)-4-Phosphopantothenate:L-Cysteine Ligase Ec:6.3.2.5 | D-4-Phosphopantothenate + CTP + L-cysteine → N-((R)-4-Phosphopantothenoyl)-L-cysteine + CMP + H+ + Diphosphate | cytosol | 6.3.2.5 | 211110.3.1127.peg | -

Subsystem: CoA synthesis